# Cationic antimicrobial peptide (CAMP) resistance - Bacillus velezensis AS43.3
KEGG pathway bamp01503
Organism: Bacillus velezensis AS43.3 (Prokaryotes > Bacteria > Bacilli > Bacillus)
Genes are placed on KEGG's reference pathway by orthology. The organism may not use every step.
Class: Human Diseases > Drug resistance: antimicrobial

Interactions and regulation (reference wiring, genes placed by orthology):
Key: -> activation, -| inhibition, => induced expression, =| repressed expression, --- binding, -+- dissociation, ..> indirect effect, -/- lost interaction, ... state change.
B938_18300 [dltC] --- D-Alanine

Genes:
B938_00785: N-acetylmuramoyl-L-alanine amidase [K01448; EC 3.5.1.28]
B938_08930: hypothetical protein [K01448; EC 3.5.1.28]
B938_11610: N-acetylmuramoyl-L-alanine amidase [K01448; EC 3.5.1.28]
B938_12760: hypothetical protein [K01448; EC 3.5.1.28]
B938_16825: N-acetylmuramoyl-L-alanine amidase [K01448; EC 3.5.1.28]
B938_07195: hypothetical protein [K19236]
B938_11495: hypothetical protein [K19236]
B938_06620: hypothetical protein [K04771; EC 3.4.21.107]
B938_15410: hypothetical protein [K04771; EC 3.4.21.107]
B938_18290: D-alanine--poly(phosphoribitol) ligase subunit 1 [K03367; EC 6.1.1.13]
B938_18295: membrane protein involved in D-alanine export [K03739]
B938_18300: D-alanine--poly(phosphoribitol) ligase subunit 2 [K14188; EC 6.1.1.13]
B938_04110: hypothetical protein [K14205; EC 2.3.2.3]
